Cardiolipin Biosynthesis CL(8:0/12:0/15:0/i-24:0) (SMP0227099)

Organism: Homo sapiens
Category: Metabolite Pathway / Metabolic

Reactions among these elements:
1. Dihydroxyacetone phosphate + NADH => Glycerol 3-phosphate + NAD; catalysed by Glycerol-3-phosphate dehydrogenase [NAD(+)], cytoplasmic (GPD1)
2. Octanoyl-CoA + Glycerol 3-phosphate => Coenzyme A + LysoPA(8:0/0:0); catalysed by Glycerol-3-phosphate acyltransferase (GPAM)
3. LysoPA(8:0/0:0) + Lauroyl-CoA => Coenzyme A + PA(8:0/12:0); catalysed by 1-Acyl-sn-glycerol-3-phosphate acyltransferase epsilon

Proteins:
Glycerol-3-phosphate dehydrogenase [NAD(+)], cytoplasmic (GPD1, P21695); 1-Acyl-sn-glycerol-3-phosphate acyltransferase epsilon (AGPAT5, Q9NUQ2); Phosphatidate cytidylyltransferase 2 (CDS2, O95674); CDP-diacylglycerol--glycerol-3-phosphate 3-phosphatidyltransferase, mitochondrial (PGS1, Q32NB8); Phosphatidylglycerophosphatase and protein-tyrosine phosphatase 1 (PTPMT1, Q8WUK0); Cardiolipin synthase (CRLS1, Q9UJA2); Glycerol-3-phosphate acyltransferase

Genes in the diagram:
GPAM

Metabolites:
Coenzyme A; Cytidine monophosphate; Cytidine triphosphate; Dihydroxyacetone phosphate; Glycerol 3-phosphate; Hydrogen Ion; Lauroyl-CoA; LysoPA(8:0/0:0); NAD; NADH; Octanoyl-CoA; PA(8:0/12:0); PG(16:0/16:0); Phosphate; Pyrophosphate; Water

Description:
Cardiolipin (CL) is an important component of the inner mitochondrial membrane where it constitutes about 20% of the total lipid composition. It is essential for the optimal function of numerous enzymes that are involved in mitochondrial energy metabolism (Wikipedia). Cardiolipin biosynthesis occurs mainly in the mitochondria, but there also exists an alternative synthesis route for CDP-diacylglycerol that takes place in the endoplasmic reticulum. This second route may supplement this pathway. All membrane-localized enzymes are coloured dark green in the image. First, dihydroxyacetone phosphate (or glycerone phosphate) from glycolysis is used by the cytosolic enzyme glycerol-3-phosphate dehydrogenase [NAD(+)] to synthesize sn-glycerol 3-phosphate. Second, the mitochondrial outer membrane enzyme glycerol-3-phosphate acyltransferase esterifies an acyl-group to the sn-1 position of sn-glycerol 3-phosphate to form 1-acyl-sn-glycerol 3-phosphate (lysophosphatidic acid or LPA). Third, the enzyme 1-acyl-sn-glycerol-3-phosphate acyltransferase converts LPA into phosphatidic acid (PA or 1,2-diacyl-sn-glycerol 3-phosphate) by esterifying an acyl-group to the sn-2 position of the glycerol backbone. PA is then transferred to the inner mitochondrial membrane to continue cardiolipin synthesis. Fourth, magnesium-dependent phosphatidate cytidylyltransferase catalyzes the conversion of PA into CDP-diacylglycerol. Fifth, CDP-diacylglycerol--glycerol-3-phosphate 3-phosphatidyltransferase synthesizes phosphatidylglycerophosphate (PGP). Sixth, phosphatidylglycerophosphatase and protein-tyrosine phosphatase dephosphorylates PGP to form phosphatidylglycerol (PG). Last, cardiolipin synthase catalyzes the synthesis of cardiolipin by transferring a phosphatidyl group from a second CDP-diacylglycerol to PG. It requires a divalent metal cation cofactor.

References:
PMID 16678169, PMID 21173190, PMID 22409430, PMID 16460752, PMID 24549054, PMID 7772607, PMID 14702039, PMID 17974005